One subsystem of ER (cumbof/muODE), a genome-scale metabolic model of an organism or community that the file does not name: 10 reactions and 10 genes.

1. hydrogen-carbonate:L-glutamine amido-ligase (ADP-forming, carbamate-phosphorylating), EC 6.3.5.5
   H2O + 2 ATP + L-Glutamine + H2CO3 => Phosphate + 2 H+ + 2 ADP + L-Glutamate + Carbamoylphosphate  (cytosol)
   Genes: CP001107_1_634 and CP001107_1_635

2. Acetyl-CoA:L-glutamate N-acetyltransferase, EC 2.3.1.1
   L-Glutamate + Acetyl-CoA => H+ + CoA + N-Acetyl-L-glutamate  (cytosol)
   Genes: CP001107_1_1023 or CP001107_1_1912

3. ATP:N-acetyl-L-glutamate 5-phosphotransferase, EC 2.7.2.8
   ATP + N-Acetyl-L-glutamate <=> ADP + n-acetylglutamyl-phosphate  (cytosol)
   Genes: CP001107_1_1398

4. N-acetyl-L-glutamate-5-semialdehyde:NADP+ 5-oxidoreductase (phosphrylating), EC 1.2.1.38
   Phosphate + NADP + 2-Acetamido-5-oxopentanoate <=> H+ + NADPH + n-acetylglutamyl-phosphate  (cytosol)
   Genes: CP001107_1_1396

5. N2-Acetyl-L-ornithine:L-glutamate N-acetyltransferase, EC 2.3.1.35
   L-Glutamate + N-Acetylornithine => N-Acetyl-L-glutamate + Ornithine  (cytosol)
   Genes: CP001107_1_1023

6. Carbamoyl-phosphate:L-ornithine carbamoyltransferase, EC 2.1.3.3
   Carbamoylphosphate + Ornithine => Phosphate + H+ + Citrulline  (cytosol)
   Genes: CP001107_1_48

7. L-Citrulline:L-aspartate ligase (AMP-forming), EC 6.3.4.5
   ATP + L-Aspartate + Citrulline => PPi + 2 H+ + AMP + L-Argininosuccinate  (cytosol)
   Genes: CP001107_1_1395

8. 2-(Nomega-L-arginino)succinate arginine-lyase (fumarate-forming), EC 4.3.2.1
   L-Argininosuccinate <=> Fumarate + L-Arginine  (cytosol)
   Genes: CP001107_1_1912

9. N2-Acetyl-L-ornithine:2-oxoglutarate aminotransferase, EC 2.6.1.11
   2-Oxoglutarate + N-Acetylornithine <=> L-Glutamate + 2-Acetamido-5-oxopentanoate  (cytosol)
   Genes: CP001107_1_1399 or CP001107_1_83

10. rxn07456, EC 6.3.5.5
   NH3 + 2 ATP + H2CO3 => Phosphate + 2 H+ + 2 ADP + Carbamoylphosphate  (cytosol)
   Genes: CP001107_1_634 and CP001107_1_635

Genes: CP001107_1_1023, CP001107_1_1912, CP001107_1_634, CP001107_1_635, CP001107_1_48, CP001107_1_1395, CP001107_1_1399, CP001107_1_83, CP001107_1_1398, CP001107_1_1396

Subsystem: L-arginine biosynthesis II (acetyl cycle)